Thiamine metabolism in Staphylococcus aureus subsp. aureus 11819-97
Subsystem of 1123523.3 (emmamglass/PATHGENN), a genome-scale metabolic model of Staphylococcus aureus subsp. aureus 11819-97. It holds 9 reactions and 12 genes.
The model file names no subsystems; reactions are grouped by the subsystem or pathway that their identifiers have in BiGG, VMH, KEGG or MetaCyc, so a group may be only a fragment of its pathway.
The model names genes by KEGG entries, such as suz:MS7_2110. These are probably homologs, not this organism's own genes.

- Toxopyrimidine + 4-Methyl-5--2-hydroxyethyl-thiazole → H2O + Thiamin in the cytosol. Thiamin Hydrolase (EC 3.5.99.2), encoded by suz:MS7_2110.
- Thiamin + ATP ⇌ TPP + AMP + H+ in the cytosol. Thiamine Pyrophosphokinase (EC 2.7.6.2), encoded by sam:MW1106.
- H2O + TPP ⇌ Phosphate + H+ + Thiamine phosphate in the cytosol. Thiamin Diphosphate Phosphohydrolase (EC 3.6.1.15), encoded by psuu:Psuf_007680 or mle:ML0791 or sau:SA1064.
- 4-Methyl-5--2-phosphoethyl-thiazole + 4-Amino-2-methyl-5-diphosphomethylpyrimidine + H+ ⇌ Thiamine phosphate + PPi in the cytosol. Tmp-Ppase (EC 2.5.1.3), encoded by suz:MS7_2107.
- H2O + Thiamine phosphate → Phosphate + H+ + Thiamin in the cytosol. Rxnqt-4191.D (EC 3.1.3.-, 3.1.3.100, 3.1.3.2), encoded by suz:MS7_2632 or llm:llmg_1854 or psuu:Psuf_007680 or mle:ML0791 or sau:SA1064.
- ADP + Thiamine phosphate → ATP + Thiamin in the cytosol. ATP:thiamine phosphotransferase (EC 2.7.1.89), encoded by ooi:A6A10_01560.
- ATP + Toxopyrimidine ⇌ ADP + H+ + 4-Amino-5-phosphomethyl-2-methylpyrimidine in the cytosol. Hydroxymethylpyrimidine Kinase (Phosphorylating) (EC 2.7.1.49), encoded by suz:MS7_2109 or vhr:AL538_20305.
- 4-Amino-5-phosphomethyl-2-methylpyrimidine + ATP ⇌ ADP + 4-Amino-2-methyl-5-diphosphomethylpyrimidine in the cytosol. Hydroxymethylpyrimidine Phosphokinase (EC 2.7.4.7), encoded by suz:MS7_2109 or vhr:AL538_20305.
- ATP + 4-Methyl-5--2-hydroxyethyl-thiazole ⇌ ADP + H+ + 4-Methyl-5--2-phosphoethyl-thiazole in the cytosol. Hydroxyethylthiazole Kinase (EC 2.7.1.50), encoded by suz:MS7_2108.

Genes: sam:MW1106, suz:MS7_2107, suz:MS7_2632, llm:llmg_1854, psuu:Psuf_007680, mle:ML0791, sau:SA1064, suz:MS7_2110, suz:MS7_2109, vhr:AL538_20305, suz:MS7_2108, ooi:A6A10_01560